Cardiolipin Biosynthesis CL(i-12:0/a-13:0/i-12:0/i-20:0)[rac] (PW420319)

Organism: Mus musculus
Category: Metabolic
Propagated by homology from PW362782

Reactions among these elements:
1. Dihydroxyacetone phosphate + NADH => Glycerol 3-phosphate + NAD; catalyst: Glycerol-3-phosphate dehydrogenase [NAD(+)], cytoplasmic (Gpd1)
2. Isododecanoyl-CoA + Glycerol 3-phosphate => Coenzyme A + LysoPA(i-12:0/0:0); catalyst: Glycerol-3-phosphate acyltransferase
3. LysoPA(i-12:0/0:0) + Anteisotridecanoyl-CoA => PA(i-12:0/a-13:0) + Coenzyme A; catalyst: 1-Acyl-sn-glycerol-3-phosphate acyltransferase epsilon
4. Cytidine triphosphate + PA(i-12:0/a-13:0) => Pyrophosphate + CDP-DG(i-12:0/a-13:0); catalyst: Phosphatidate cytidylyltransferase 2
5. CDP-DG(i-12:0/a-13:0) + Glycerol 3-phosphate => PGP(i-12:0/a-13:0) + Cytidine monophosphate; catalyst: CDP-diacylglycerol--glycerol-3-phosphate 3-phosphatidyltransferase, mitochondrial

Proteins:
Glycerol-3-phosphate dehydrogenase [NAD(+)], cytoplasmic (Gpd1, P13707); Glycerol-3-phosphate dehydrogenase [NAD(+)], cytoplasmic (Gpd1, Q5DTS5); 1-Acyl-sn-glycerol-3-phosphate acyltransferase epsilon (Agpat5, Q9D1E8); 1-acyl-sn-glycerol-3-phosphate acyltransferase epsilon (Agpat5, Q8CGN6); Phosphatidate cytidylyltransferase 2 (Cds2, Q99L43); Phosphatidate cytidylyltransferase 2 (Cds2, Q6NSU1); CDP-diacylglycerol--glycerol-3-phosphate 3-phosphatidyltransferase, mitochondrial (Pgs1, Q8BHF7); CDP-diacylglycerol--glycerol-3-phosphate 3-phosphatidyltransferase, mitochondrial (Pgs1, Q8R4R7); Phosphatidylglycerophosphatase and protein-tyrosine phosphatase 1 (Ptpmt1, Q66GT5); Phosphatidylglycerophosphatase and protein-tyrosine phosphatase 1 (Ptpmt1, Q9D622); Glycerol-3-phosphate acyltransferase; Cardiolipin synthase

Genes in the diagram:
Gpam, Crls1

Metabolites:
Anteisotridecanoyl-CoA; CDP-DG(i-12:0/a-13:0); CDP-DG(i-12:0/i-20:0); Coenzyme A; Cytidine monophosphate; Cytidine triphosphate; Dihydroxyacetone phosphate; Glycerol 3-phosphate; Hydrogen Ion; Isododecanoyl-CoA; LysoPA(i-12:0/0:0); NAD; NADH; PA(i-12:0/a-13:0); PG(16:0/16:0); PGP(i-12:0/a-13:0); Phosphate; Pyrophosphate; Water

Summary:
Cardiolipin (CL) is an important component of the inner mitochondrial membrane where it constitutes about 20% of the total lipid composition. It is essential for the optimal function of numerous enzymes that are involved in mitochondrial energy metabolism (Wikipedia). Cardiolipin biosynthesis occurs mainly in the mitochondria, but there also exists an alternative synthesis route for CDP-diacylglycerol that takes place in the endoplasmic reticulum. This second route may supplement this pathway. All membrane-localized enzymes are coloured dark green in the image. First, dihydroxyacetone phosphate (or glycerone phosphate) from glycolysis is used by the cytosolic enzyme glycerol-3-phosphate dehydrogenase [NAD(+)] to synthesize sn-glycerol 3-phosphate. Second, the mitochondrial outer membrane enzyme glycerol-3-phosphate acyltransferase esterifies an acyl-group to the sn-1 position of sn-glycerol 3-phosphate to form 1-acyl-sn-glycerol 3-phosphate (lysophosphatidic acid or LPA). Third, the enzyme 1-acyl-sn-glycerol-3-phosphate acyltransferase converts LPA into phosphatidic acid (PA or 1,2-diacyl-sn-glycerol 3-phosphate) by esterifying an acyl-group to the sn-2 position of the glycerol backbone. PA is then transferred to the inner mitochondrial membrane to continue cardiolipin synthesis. Fourth, magnesium-dependent phosphatidate cytidylyltransferase catalyzes the conversion of PA into CDP-diacylglycerol. Fifth, CDP-diacylglycerol--glycerol-3-phosphate 3-phosphatidyltransferase synthesizes phosphatidylglycerophosphate (PGP). Sixth, phosphatidylglycerophosphatase and protein-tyrosine phosphatase dephosphorylates PGP to form phosphatidylglycerol (PG). Last, cardiolipin synthase catalyzes the synthesis of cardiolipin by transferring a phosphatidyl group from a second CDP-diacylglycerol to PG. It requires a divalent metal cation cofactor.